phaeogem Ectocarpus sp2 MALE: triacylglycerol degradation
Organism: Ectocarpus
3 reactions and 38 genes.

1. lipoprotein lipase (TRIACYLGLYCEROL-LIPASE-RXN)
   a triacyl-sn-glycerol + H2O → a 1,2-diacyl-sn-glycerol + a fatty acid + H+  (cytosol)
   Genes: (Ecto_sp2_M_contig1132_1019_1) or (Ecto_sp2_M_contig744_14453_1) or (Ecto_sp2_M_contig14940_3331_1) or (Ecto_sp2_M_contig18389_4901_1) or (Ecto_sp2_M_contig4818_11116_1) or (Ecto_sp2_M_contig9127_16077_1) or (Ecto_sp2_M_contig11897_1447_1) or (Ecto_sp2_M_contig33_8695_1) or (Ecto_sp2_M_contig3860_9690_1) or (Ecto_sp2_M_contig6742_13709_1 and Ecto_sp2_M_contig4594_10786_1) or (Ecto_sp2_M_contig7351_14365_1) or (Ecto_sp2_M_contig1051_404_1) or (Ecto_sp2_M_contig620_13032_1) or (Ecto_sp2_M_contig800_15002_1) or (Ecto_sp2_M_contig14270_2982_1) or (Ecto_sp2_M_contig6742_13709_1) or (Ecto_sp2_M_contig2824_7714_1) or (Ecto_sp2_M_contig1329_2352_1) or (Ecto_sp2_M_contig3080_8281_1) or (Ecto_sp2_M_contig2247_6293_1 and Ecto_sp2_M_contig2605_7237_1) or (Ecto_sp2_M_contig18389_4901_1 and Ecto_sp2_M_contig11897_1447_1) or (Ecto_sp2_M_contig26528_7344_1) or (Ecto_sp2_M_contig14270_2982_1 and Ecto_sp2_M_contig14940_3331_1 and Ecto_sp2_M_contig3860_9690_1) or (Ecto_sp2_M_contig4594_10786_1) or (Ecto_sp2_M_contig2605_7237_1) or (Ecto_sp2_M_contig2484_6908_1)

2. lipoprotein lipase (RXN-1602)
   a 1,2-diacyl-sn-glycerol + H2O → a 2-acylglycerol + a fatty acid + H+  (cytosol)
   Genes: (Ecto_sp2_M_contig14940_3331_1) or (Ecto_sp2_M_contig3860_9690_1) or (Ecto_sp2_M_contig14270_2982_1) or (Ecto_sp2_M_contig14270_2982_1 and Ecto_sp2_M_contig14940_3331_1 and Ecto_sp2_M_contig3860_9690_1)

3. acylglycerol lipase (RXN-7952)
   a 2-acylglycerol + H2O → glycerol + a fatty acid + H+  (cytosol)
   Genes: (Ecto_sp2_M_contig1072_566_1) or (Ecto_sp2_M_contig14940_3331_1) or (Ecto_sp2_M_contig4766_11038_1) or (Ecto_sp2_M_contig1511_3412_1) or (Ecto_sp2_M_contig14270_2982_1) or (Ecto_sp2_M_contig3860_9690_1) or (Ecto_sp2_M_contig14981_3344_1) or (Ecto_sp2_M_contig7740_14740_1 and Ecto_sp2_M_contig14981_3344_1 and Ecto_sp2_M_contig3667_9354_1 and Ecto_sp2_M_contig7740_14739_1) or (Ecto_sp2_M_contig7740_14739_1) or (Ecto_sp2_M_contig14270_2982_1 and Ecto_sp2_M_contig14940_3331_1 and Ecto_sp2_M_contig3860_9690_1) or (Ecto_sp2_M_contig8508_15518_1) or (Ecto_sp2_M_contig240_6689_1) or (Ecto_sp2_M_contig9989_16838_1) or (Ecto_sp2_M_contig1769_4627_1) or (Ecto_sp2_M_contig1431_3001_1) or (Ecto_sp2_M_contig1166_1260_1) or (Ecto_sp2_M_contig15899_3809_1) or (Ecto_sp2_M_contig14981_3344_1 and Ecto_sp2_M_contig7740_14739_1) or (Ecto_sp2_M_contig7023_14024_1)